AGORA2 Bacillus atrophaeus BACI051 E: Others
Organism: Bacillus atrophaeus BACI051 E
3 reactions and 5 genes.

reaction | equation | compartment | EC | gene rule | PMID
NG,NG-Dimethyl-L-arginine dimethylamidohydrolase | NG,NG-Dimethyl-L-arginine + H2O ⇌ L-citrulline + Dimethylamine | cytosol | 3.5.3.18 | BAC51E_RS08450 | -
triphosphoribosyl-dephospho-CoA synthase | ATP + Dephospho-CoA + H+ ⇌ Adenine + 2-(5-triphosphoribosyl)-3-dephospho-CoA | cytosol | - | BAC51E_RS07180 or upp or BAC51E_RS14605 | -
Peptide-methionine thioredoxin-disulfide S-oxidoreductase | H2O + Peptide-L-methionine + Oxidized thioredoxin ⇌ Peptide-L-methionine (R)-S-oxide + Reduced thioredoxin | cytosol | - | BAC51E_RS18120 | -

Genes: BAC51E_RS08450, BAC51E_RS07180, upp, BAC51E_RS14605, BAC51E_RS18120